Linoleic acid metabolism in Roseiflexus castenholzii (strain DSM 13941 / HLO8)
Subsystem of Path2Models BMID000000141370, a genome-scale metabolic model of Roseiflexus castenholzii (strain DSM 13941 / HLO8). It holds 1 reaction and 1 gene.
The model assigns no subsystems; reactions are grouped by the KEGG pathway of their KEGG reaction, so a group may be only a fragment of its pathway. Arrows are two-way because the pipeline did not curate directions.

1. Linoleoyl-CoA,hydrogen-donor:oxygen oxidoreductase, EC 1.14.19.-, 1.14.19.3
   2 H2O + gamma-linolenate + an oxidized electron acceptor <-> AH2 + linoleate + dioxygen  (intracellular)
   Genes: MetaCyc_GH89_1553_MONOMER